N-glycan biosynthesis in an organism or community that the file does not name
Subsystem of tarmodel_spmobe4 (hongzhonglu/AlphaGEM), a genome-scale metabolic model of an organism or community that the file does not name. It holds 24 reactions and 30 genes.

1. alpha 1,2-mannosyltransferase (r_0192), EC 2.4.1.-
   beta-D-mannosyldiacetylchitobiosyldiphosphodolichol + GDP-alpha-D-mannose + H+ → alpha-D-mannosyl-beta-D-mannosyldiacetylchitobiosyldiphosphodolichol + GDP  (Golgi apparatus)
   Genes: Q96WW1 or O42944 or O94565 or O74546 or O60160
   Evidence: PMID 14752117, 21623372, 8631921, 9020857
   KEGG R05002; MetaNetX MNXR109280
   Note: model.S(604,171) curated (PR #222)

2. beta-1,4 mannosyltransferase (r_0228), EC 2.4.1.142
   GDP-alpha-D-mannose + N,N'-diacetylchitobiosyldiphosphodolichol → beta-D-mannosyldiacetylchitobiosyldiphosphodolichol + GDP + H+  (cytosol)
   Genes: O74878 or P40387 or O13933
   Evidence: PMID 6368538
   KEGG R04502; MetaNetX MNXR108930
   Note: model.S(601,205) curated (PR #222)

3. dolichol kinase (r_0360), EC 2.7.1.108
   CTP + dolichol + H+ → CDP + dolichyl phosphate  (cytosol)
   Genes: Q9Y7T6
   KEGG R01018; MetaNetX MNXR106791
   Note: model.S(601,317) curated (PR #222)

4. dolichyl-phosphate D-mannosyltransferase (r_0361), EC 2.4.1.83
   dolichyl phosphate [cytosol] + GDP-alpha-D-mannose [cytosol] → dolichyl D-mannosyl phosphate [er] + GDP [cytosol] + H+ [cytosol]
   Genes: O14466
   KEGG R01009; MetaNetX MNXR106788
   Note: model.S(601,318) curated (PR #222)

5. dolichyl-phosphate-mannose--protein mannosyltransferase (r_0362), EC 2.4.1.109
   dolichyl D-mannosyl phosphate → dolichyl phosphate + mannan  (er)
   Genes: unknown gene
   MetaNetX MNXR136057
   Note: model.S(602,319) curated (PR #222)

6. UDP-N-acetyl-D-glucosamine:dolichyl-phosphate N-acetyl-D-glucosamine phosphotransferase (r_4170), EC 2.7.8.15
   dolichyl phosphate + UDP-N-acetyl-alpha-D-glucosamine ⇌ N-Acetyl-D-glucosaminyldiphosphodolichol + UMP  (er)
   Genes: P42881
   KEGG R01007; MetaNetX MNXR106786
   Note: added after new annotation (PR #142)

7. UDP-N-acetylglucosamine transferase subunit ALG14 (Asparagine-linked glycosylation protein 14) (r_4159), EC 2.4.1.141
   UDP-N-acetyl-alpha-D-glucosamine + N-Acetyl-D-glucosaminyldiphosphodolichol ⇌ H+ + UDP + N,N'-Chitobiosyldiphosphodolichol  (er)
   Genes: O14199 and O14190
   KEGG R05970; MetaNetX MNXR100208
   Note: added after new annotation (PR #142)

8. dolichyl beta-D-glucosyl phosphate:D-Glc-alpha-(1->3)-D-Glc-alpha-(1->3)-D-Man-alpha-(1->2)-D-Man-alpha-(1->2)-D-Man-alpha-(1->3)-[D-Man-alpha-(1->2)-D-Man-alpha-(1->3)-[D-Man-alpha-(1->2)-D-Man-alpha-(1->6)]-D-Man-alpha-(1->6)]-D-Man-beta-(1->4)-D-GlcNAc-beta-(1->4)-D-GlcNAc-diphosphodolichol alpha-1,2-glucosyltransferase (r_4253), EC 2.4.1.256
   H+ + Dolichyl beta-D-glucosyl phosphate + G10599 ⇌ dolichyl phosphate + G00008  (er)
   Genes: Q10254
   KEGG R06264; MetaNetX MNXR110098
   Note: added after new annotation (PR #142) | model.S(602,3618) curated (PR #222)

9. Alpha-1,2-mannosyltransferase ALG9 (EC 2.4.1.259) (EC 2.4.1.261) (Asparagine-linked glycosylation protein 9) (Dol-P-Man:Man(6)GlcNAc(2)-PP-Dol alpha-1,2-mannosyltransferase) (Dol-P-Man:Man(8)GlcNAc(2)-PP-Dol alpha-1,2-mannosyltransferase) (r_4313)
   dolichyl D-mannosyl phosphate + G10595 ⇌ dolichyl phosphate + G10596  (er)
   Genes: Q9USN0 or Q9P7Q9 or Q09837
   KEGG R06259; MetaNetX MNXR110093
   Note: added after new annotation (PR #142) | model.S(602,3674) curated (PR #222)

10. Alpha-1,2-mannosyltransferase ALG9 (EC 2.4.1.259) (EC 2.4.1.261) (Asparagine-linked glycosylation protein 9) (Dol-P-Man:Man(6)GlcNAc(2)-PP-Dol alpha-1,2-mannosyltransferase) (Dol-P-Man:Man(8)GlcNAc(2)-PP-Dol alpha-1,2-mannosyltransferase) (r_4314)
   dolichyl D-mannosyl phosphate + G10597 ⇌ dolichyl phosphate + G00007  (er)
   Genes: Q9USN0 or Q9P7Q9 or Q09837
   KEGG R06261; MetaNetX MNXR110095
   Note: added after new annotation (PR #142)

11. Dol-P-Man:Man(7)GlcNAc(2)-PP-Dol alpha-1,6-mannosyltransferase (EC 2.4.1.260) (Asparagine-linked glycosylation protein 12) (Dolichyl-P-Man:Man(7)GlcNAc(2)-PP-dolichyl-alpha-1,6-mannosyltransferase) (Extracellular mutant protein 39) (Mannosyltransferase ALG12) (r_4316)
   dolichyl D-mannosyl phosphate + G10596 ⇌ dolichyl phosphate + G10597  (er)
   Genes: Q9P7Q9 or Q9USD4 or Q9USN0 or Q09837
   KEGG R06260; MetaNetX MNXR110094
   Note: added after new annotation (PR #142)

12. dolichyl beta-D-glucosyl phosphate:D-Man-alpha-(1->2)-D-Man-alpha-(1->2)-D-Man-alpha-(1->3)-[D-Man-alpha-(1->2)-D-Man-alpha-(1->3)-[D-Man-alpha-(1->2)-D-Man-alpha-(1->6)]-D-Man-alpha-(1->6)]-D-Man-beta-(1->4)-D-GlcNAc-beta-(1->4)-D-GlcNAc-diphosphodolichol alpha-1,3-glucosyltransferase (r_4320), EC 2.4.1.267
   H+ + Dolichyl beta-D-glucosyl phosphate + G00007 ⇌ dolichyl phosphate + G10598  (er)
   Genes: Q9Y7I4 or O43053 or Q10479
   KEGG R06262; MetaNetX MNXR110096
   Note: added after new annotation (PR #142) | model.S(602,3681) curated (PR #222)

13. dolichyl beta-D-glucosyl phosphate:D-Glc-alpha-(1->3)-D-Man-alpha-(1->2)-D-Man-alpha-(1->2)-D-Man-alpha-(1->3)-[D-Man-alpha-(1->2)-D-Man-alpha-(1->3)-[D-Man-alpha-(1->2)-D-Man-alpha-(1->6)]-D-Man-alpha-(1->6)]-D-Man-beta-(1->4)-D-GlcNAc-beta-(1->4)-D-GlcNAc-diphosphodolichol alpha-1,3-glucosyltransferase (r_4321), EC 2.4.1.265
   H+ + Dolichyl beta-D-glucosyl phosphate + G10598 ⇌ dolichyl phosphate + G10599  (er)
   Genes: O43053 or Q10479
   KEGG R06263; MetaNetX MNXR110097
   Note: added after new annotation (PR #142) | model.S(602,3682) curated (PR #222)

14. UDPglucose:dolichyl-phosphate beta-D-glucosyltransferase (r_4328), EC 2.4.1.117
   dolichyl phosphate + UDP-D-glucose ⇌ 2 H+ + UDP + Dolichyl beta-D-glucosyl phosphate  (er)
   Genes: O60061
   KEGG R01005; MetaNetX MNXR143462
   Note: added after new annotation (PR #142) | MetaNetX ID curated (PR #220) | model.S(602,3689) curated (PR #222)

15. Dolichyl-diphosphooligosaccharide--protein glycosyltransferase subunit STT3 (Oligosaccharyl transferase subunit STT3) (EC 2.4.99.18) (r_4240)
   Protein asparagine + G00008 ⇌ H+ + Dolichyl diphosphate + G00009  (er)
   Genes: O94335
   KEGG R05976; MetaNetX MNXR109968
   Note: added after new annotation (PR #142)

16. Mannosyl-oligosaccharide glucosidase (EC 3.2.1.106) (Processing A-glucosidase I) (Glucosidase I) (r_4241)
   H2O + G00009 ⇌ G00171 + D-glucose  (er)
   Genes: O14255
   KEGG R05979; MetaNetX MNXR109970
   Note: added after new annotation (PR #142)

17. Glucosidase 2 subunit alpha (EC 3.2.1.84) (Alpha-glucosidase II subunit alpha) (Glucosidase II subunit alpha) (Reversal of TOR2 lethality protein 2) (r_4165)
   H2O + G00171 ⇌ D-glucose + G00010  (er)
   Genes: Q9C0Y4 or Q9URX4 or Q09901 or Q9US55
   KEGG R05980; MetaNetX MNXR109971
   Note: added after new annotation (PR #142)

18. Glucosidase 2 subunit alpha (EC 3.2.1.84) (Alpha-glucosidase II subunit alpha) (Glucosidase II subunit alpha) (Reversal of TOR2 lethality protein 2) (r_4166)
   H2O + G00010 ⇌ D-glucose + G00011  (er)
   Genes: Q9C0Y4 or Q9URX4 or Q09901 or Q9US55
   KEGG R05981; MetaNetX MNXR109972
   Note: added after new annotation (PR #142)

19. Endoplasmic reticulum mannosyl-oligosaccharide 1,2-alpha-mannosidase (EC 3.2.1.113) (ER alpha-1,2-mannosidase) (Man(9)-alpha-mannosidase) (r_4271), EC 3.2.1.-
   4 H2O + G00011 ⇌ G00012 + 4 D-mannose  (er)
   Genes: Q9P7C3
   KEGG R05982; MetaNetX MNXR109973
   Note: added after new annotation (PR #142)

20. alpha 1,2-mannosyloligosaccharide alpha-D-mannohydrolase (r_4272), EC 3.2.1.113, 3.2.1.-
   H2O + G00011 ⇌ G10694 + D-mannose  (er)
   Genes: Q9P7C3
   KEGG R06722; MetaNetX MNXR110483
   Note: added after new annotation (PR #142)

21. Alpha-1,3/1,6-mannosyltransferase ALG2 (EC 2.4.1.132) (EC 2.4.1.257) (Asparagine-linked glycosylation protein 2) (GDP-Man:Man(1)GlcNAc(2)-PP-Dol alpha-1,3-mannosyltransferase) (GDP-Man:Man(1)GlcNAc(2)-PP-dolichol mannosyltransferase) (GDP-Man:Man(2)GlcNAc(2)-PP-Dol alpha-1,6-mannosyltransferase) (r_4243)
   GDP-alpha-D-mannose + G00003 ⇌ H+ + GDP + G00004  (er)
   Genes: Q96WW6
   KEGG R05973; MetaNetX MNXR109280
   Note: added after new annotation (PR #142)

22. GDP-D-mannose:D-Man-alpha-(1->3)-D-Man-beta-(1->4)-D-GlcNAc-beta-(1->4)-D-GlcNAc-diphosphodolichol alpha-6-mannosyltransferase (r_4244), EC 2.4.1.132, 2.4.1.257
   GDP-alpha-D-mannose + G00004 ⇌ H+ + GDP + G00005  (er)
   Genes: Q96WW6
   KEGG R06238; MetaNetX MNXR110084
   Note: added after new annotation (PR #142)

23. GDP-mannose:glycolipid 1,2-alpha-D-mannosyltransferase (r_4310), EC 2.4.1.131
   2 GDP-alpha-D-mannose + G00005 ⇌ 2 H+ + 2 GDP + G10526  (er)
   Genes: O74878
   KEGG R06127; MetaNetX MNXR110030
   Note: added after new annotation (PR #142)

24. GDP-mannose:glycolipid 1,2-alpha-D-mannosyltransferase (r_4311), EC 2.4.1.131
   2 GDP-alpha-D-mannose + G10526 ⇌ 2 H+ + 2 GDP + G00006  (er)
   Genes: O74878
   KEGG R06128; MetaNetX MNXR110031
   Note: added after new annotation (PR #142)